Path2Models BMID000000140983: Isoquinoline alkaloid biosynthesis
Organism: Escherichia coli (strain K12 / MC4100 / BW2952)
3 reactions and 5 genes.
The model assigns no subsystems; reactions are grouped by the KEGG pathway of their KEGG reaction, so a group may be only a fragment of its pathway. Arrows are two-way because the pipeline did not curate directions.

reaction | equation | compartment | EC | gene rule | PMID
L-tyrosine:2-oxoglutarate aminotransferase | 2-oxoglutarate + L-tyrosine zwitterion ⇌ 3-(4-hydroxyphenyl)pyruvate + L-glutamate | intracellular | 2.6.1.1, 2.6.1.5, 2.6.1.57, 2.6.1.9 | BWG_0780 or BWG_1812 or BWG_3767 | -
L-Tyrosine:oxygen oxidoreductase (deaminating) | H(+) + H2O + dioxygen + L-tyrosine zwitterion ⇌ H(+) + NH4(+) + 3-(4-hydroxyphenyl)pyruvate + hydrogen peroxide | intracellular | 1.4.3.2 | BWG_0780 or BWG_1812 or BWG_3767 | -
4-(2-Aminoethyl)-1,2-benzenediol:oxygen oxidoreductase(deaminating)(flavin-containing) | H2O + dopamine + dioxygen ⇌ 3,4-dihydroxyphenylacetaldehyde + NH4(+) + hydrogen peroxide | intracellular | 1.4.3.21, 1.4.3.4, 1.4.3.6, 1.4.9.2 | BWG_1215 or MetaCyc_GI18_1258_MONOMER | -